One subsystem of AGORA2 Staphylococcus aureus M0213, a genome-scale metabolic model of Staphylococcus aureus M0213, version 2.01: 5 reactions and 6 genes.

- (S)-2-Acetolactate + H+ → (R)-Acetoin + CO2 in the cytosol. acetolactate decarboxylase (EC 4.1.1.5), encoded by B955_RS07645 or B955_RS05735. MetaNetX MNXR79588.
- (R)-Acetoin + CoA + NAD+ ⇌ Acetaldehyde + Acetyl-CoA + H+ + NADH in the cytosol. acetoin dehydrogenase complex (EC 2.3.1.190), no gene assigned. MetaNetX MNXR9077.
- R R 2 3 Butanediol + NAD+ ⇌ (R)-Acetoin + H+ + NADH in the cytosol. R R butanediol dehydrogenase (EC 1.1.1.4), encoded by B955_RS08765 or B955_RS17730. MetaNetX MNXR79587.
- crotonoyl-CoA(4-) + H+ + NADH ⇌ Butanoyl-CoA + NAD+ in the cytosol. acyl-CoA dehydrogenase (butanoyl-CoA) (EC 1.3.8.1), encoded by B955_RS06105 or B955_RS09005. MetaNetX MNXR410.
- H+ + trans-Hex-2-enoyl-CoA + NADH ⇌ Hexanoyl-CoA (n-C6:0CoA) + NAD+ in the cytosol. acyl-CoA dehydrogenase (hexanoyl-CoA) (EC 1.3.8.1), encoded by B955_RS06105 or B955_RS09005. MetaNetX MNXR413.

Subsystem: Butanoate metabolism